Reactions with no subsystem in an organism or community that the file does not name (part 295 of 494)
Subsystem of ME_matrix_GlcAer_WT (opencobra/cobratoolbox), a genome-scale metabolic model of an organism or community that the file does not name. It holds 61636 reactions.

- b0355_mRNA_1 + 16 fmet_tRNA_met + 16 H2O + 16 rib_30_ini + 16 rib_50 -> 16 IF1_inact + 16 IF2-GDP + 16 IF3_inact + 16 H+ + 16 Phosphate + rib_ini_b0355_16. tl_ini_b0355_16_rib, no gene assigned.
- b0355_mRNA_1 + fmet_tRNA_met + H2O + rib_30_ini + rib_50 -> IF1_inact + IF2-GDP + IF3_inact + H+ + Phosphate + rib_ini_b0355_1. tl_ini_b0355_1_rib, no gene assigned.
- b0355_mRNA_1 + 8 fmet_tRNA_met + 8 H2O + 8 rib_30_ini + 8 rib_50 -> 8 IF1_inact + 8 IF2-GDP + 8 IF3_inact + 8 H+ + 8 Phosphate + rib_ini_b0355_8. tl_ini_b0355_8_rib, no gene assigned.
- b0356_mRNA -> b0356_mRNA_1. b0356_mRNA_CONV, no gene assigned.
- b0356_mRNA_1 + 10 fmet_tRNA_met + 10 H2O + 10 rib_30_ini + 10 rib_50 -> 10 IF1_inact + 10 IF2-GDP + 10 IF3_inact + 10 H+ + 10 Phosphate + rib_ini_b0356_10. tl_ini_b0356_10_rib, no gene assigned.
- b0356_mRNA_1 + fmet_tRNA_met + H2O + rib_30_ini + rib_50 -> IF1_inact + IF2-GDP + IF3_inact + H+ + Phosphate + rib_ini_b0356_1. tl_ini_b0356_1_rib, no gene assigned.
- b0356_mRNA_1 + 21 fmet_tRNA_met + 21 H2O + 21 rib_30_ini + 21 rib_50 -> 21 IF1_inact + 21 IF2-GDP + 21 IF3_inact + 21 H+ + 21 Phosphate + rib_ini_b0356_21. tl_ini_b0356_21_rib, no gene assigned.
- b0357_mRNA -> b0357_mRNA_1. b0357_mRNA_CONV, no gene assigned.
- b0357_mRNA_1 + fmet_tRNA_met + H2O + rib_30_ini + rib_50 -> IF1_inact + IF2-GDP + IF3_inact + H+ + Phosphate + rib_ini_b0357_1. tl_ini_b0357_1_rib, no gene assigned.
- b0357_mRNA_1 + 2 fmet_tRNA_met + 2 H2O + 2 rib_30_ini + 2 rib_50 -> 2 IF1_inact + 2 IF2-GDP + 2 IF3_inact + 2 H+ + 2 Phosphate + rib_ini_b0357_2. tl_ini_b0357_2_rib, no gene assigned.
- b0357_mRNA_1 + 5 fmet_tRNA_met + 5 H2O + 5 rib_30_ini + 5 rib_50 -> 5 IF1_inact + 5 IF2-GDP + 5 IF3_inact + 5 H+ + 5 Phosphate + rib_ini_b0357_5. tl_ini_b0357_5_rib, no gene assigned.
- RNase_III_dim + TU0-12918_mRNA <-> TU0-12918_mRNA_cleav_cplx. TU0-12918_cleavage_cplx, no gene assigned.
- TU0-12918_mRNA_cleav_cplx + 76 H2O -> RNase_III_dim_inact + 14 AMP C10H12N5O7P + b0401_mRNA + b0402_mRNA + 12 CMP C9H12N3O8P + 21 GMP C10H12N5O8P + 76 H+ + 28 UMP C9H11N2O9P. TU0-12918_cleavage, no gene assigned.
- b0401_mRNA -> b0401_mRNA_1. b0401_mRNA_CONV, no gene assigned.
- b0401_mRNA_1 + 12 fmet_tRNA_met + 12 H2O + 12 rib_30_ini + 12 rib_50 -> 12 IF1_inact + 12 IF2-GDP + 12 IF3_inact + 12 H+ + 12 Phosphate + rib_ini_b0401_12. tl_ini_b0401_12_rib, no gene assigned.
- b0401_mRNA_1 + fmet_tRNA_met + H2O + rib_30_ini + rib_50 -> IF1_inact + IF2-GDP + IF3_inact + H+ + Phosphate + rib_ini_b0401_1. tl_ini_b0401_1_rib, no gene assigned.
- b0401_mRNA_1 + 25 fmet_tRNA_met + 25 H2O + 25 rib_30_ini + 25 rib_50 -> 25 IF1_inact + 25 IF2-GDP + 25 IF3_inact + 25 H+ + 25 Phosphate + rib_ini_b0401_25. tl_ini_b0401_25_rib, no gene assigned.
- b0402_mRNA -> b0402_mRNA_1. b0402_mRNA_CONV, no gene assigned.
- b0402_mRNA_1 + 13 fmet_tRNA_met + 13 H2O + 13 rib_30_ini + 13 rib_50 -> 13 IF1_inact + 13 IF2-GDP + 13 IF3_inact + 13 H+ + 13 Phosphate + rib_ini_b0402_13. tl_ini_b0402_13_rib, no gene assigned.
- b0402_mRNA_1 + fmet_tRNA_met + H2O + rib_30_ini + rib_50 -> IF1_inact + IF2-GDP + IF3_inact + H+ + Phosphate + rib_ini_b0402_1. tl_ini_b0402_1_rib, no gene assigned.
- b0402_mRNA_1 + 26 fmet_tRNA_met + 26 H2O + 26 rib_30_ini + 26 rib_50 -> 26 IF1_inact + 26 IF2-GDP + 26 IF3_inact + 26 H+ + 26 Phosphate + rib_ini_b0402_26. tl_ini_b0402_26_rib, no gene assigned.
- RNase_III_dim + TU0-12921_mRNA <-> TU0-12921_mRNA_cleav_cplx. TU0-12921_cleavage_cplx, no gene assigned.
- TU0-12921_mRNA_cleav_cplx + 113 H2O -> RNase_III_dim_inact + 35 AMP C10H12N5O7P + b0413_mRNA + b0414_mRNA + b0415_mRNA + b0416_mRNA + 31 CMP C9H12N3O8P + 28 GMP C10H12N5O8P + 113 H+ + 16 UMP C9H11N2O9P. TU0-12921_cleavage, no gene assigned.
- b0413_mRNA -> b0413_mRNA_1. b0413_mRNA_CONV, no gene assigned.
- b0413_mRNA_1 + fmet_tRNA_met + H2O + rib_30_ini + rib_50 -> IF1_inact + IF2-GDP + IF3_inact + H+ + Phosphate + rib_ini_b0413_1. tl_ini_b0413_1_rib, no gene assigned.
- b0413_mRNA_1 + 4 fmet_tRNA_met + 4 H2O + 4 rib_30_ini + 4 rib_50 -> 4 IF1_inact + 4 IF2-GDP + 4 IF3_inact + 4 H+ + 4 Phosphate + rib_ini_b0413_4. tl_ini_b0413_4_rib, no gene assigned.
- b0413_mRNA_1 + 8 fmet_tRNA_met + 8 H2O + 8 rib_30_ini + 8 rib_50 -> 8 IF1_inact + 8 IF2-GDP + 8 IF3_inact + 8 H+ + 8 Phosphate + rib_ini_b0413_8. tl_ini_b0413_8_rib, no gene assigned.
- b0414_mRNA -> b0414_mRNA_1. b0414_mRNA_CONV, no gene assigned.
- b0414_mRNA_1 + 10 fmet_tRNA_met + 10 H2O + 10 rib_30_ini + 10 rib_50 -> 10 IF1_inact + 10 IF2-GDP + 10 IF3_inact + 10 H+ + 10 Phosphate + rib_ini_b0414_10. tl_ini_b0414_10_rib, no gene assigned.
- b0414_mRNA_1 + fmet_tRNA_met + H2O + rib_30_ini + rib_50 -> IF1_inact + IF2-GDP + IF3_inact + H+ + Phosphate + rib_ini_b0414_1. tl_ini_b0414_1_rib, no gene assigned.
- b0414_mRNA_1 + 21 fmet_tRNA_met + 21 H2O + 21 rib_30_ini + 21 rib_50 -> 21 IF1_inact + 21 IF2-GDP + 21 IF3_inact + 21 H+ + 21 Phosphate + rib_ini_b0414_21. tl_ini_b0414_21_rib, no gene assigned.
- b0415_mRNA -> b0415_mRNA_1. b0415_mRNA_CONV, no gene assigned.
- b0415_mRNA_1 + fmet_tRNA_met + H2O + rib_30_ini + rib_50 -> IF1_inact + IF2-GDP + IF3_inact + H+ + Phosphate + rib_ini_b0415_1. tl_ini_b0415_1_rib, no gene assigned.
- b0415_mRNA_1 + 4 fmet_tRNA_met + 4 H2O + 4 rib_30_ini + 4 rib_50 -> 4 IF1_inact + 4 IF2-GDP + 4 IF3_inact + 4 H+ + 4 Phosphate + rib_ini_b0415_4. tl_ini_b0415_4_rib, no gene assigned.
- b0415_mRNA_1 + 9 fmet_tRNA_met + 9 H2O + 9 rib_30_ini + 9 rib_50 -> 9 IF1_inact + 9 IF2-GDP + 9 IF3_inact + 9 H+ + 9 Phosphate + rib_ini_b0415_9. tl_ini_b0415_9_rib, no gene assigned.
- b0416_mRNA -> b0416_mRNA_1. b0416_mRNA_CONV, no gene assigned.
- b0416_mRNA_1 + fmet_tRNA_met + H2O + rib_30_ini + rib_50 -> IF1_inact + IF2-GDP + IF3_inact + H+ + Phosphate + rib_ini_b0416_1. tl_ini_b0416_1_rib, no gene assigned.
- b0416_mRNA_1 + 4 fmet_tRNA_met + 4 H2O + 4 rib_30_ini + 4 rib_50 -> 4 IF1_inact + 4 IF2-GDP + 4 IF3_inact + 4 H+ + 4 Phosphate + rib_ini_b0416_4. tl_ini_b0416_4_rib, no gene assigned.
- b0416_mRNA_1 + 8 fmet_tRNA_met + 8 H2O + 8 rib_30_ini + 8 rib_50 -> 8 IF1_inact + 8 IF2-GDP + 8 IF3_inact + 8 H+ + 8 Phosphate + rib_ini_b0416_8. tl_ini_b0416_8_rib, no gene assigned.
- RNase_III_dim + TU0-12924_mRNA <-> TU0-12924_mRNA_cleav_cplx. TU0-12924_cleavage_cplx, no gene assigned.
- TU0-12924_mRNA_cleav_cplx + H2O -> RNase_III_dim_inact + b0424_mRNA + b0425_mRNA + H+. TU0-12924_cleavage, no gene assigned.
- b0424_mRNA -> b0424_mRNA_1. b0424_mRNA_CONV, no gene assigned.
- b0424_mRNA_1 + 11 fmet_tRNA_met + 11 H2O + 11 rib_30_ini + 11 rib_50 -> 11 IF1_inact + 11 IF2-GDP + 11 IF3_inact + 11 H+ + 11 Phosphate + rib_ini_b0424_11. tl_ini_b0424_11_rib, no gene assigned.
- b0424_mRNA_1 + fmet_tRNA_met + H2O + rib_30_ini + rib_50 -> IF1_inact + IF2-GDP + IF3_inact + H+ + Phosphate + rib_ini_b0424_1. tl_ini_b0424_1_rib, no gene assigned.
- b0424_mRNA_1 + 5 fmet_tRNA_met + 5 H2O + 5 rib_30_ini + 5 rib_50 -> 5 IF1_inact + 5 IF2-GDP + 5 IF3_inact + 5 H+ + 5 Phosphate + rib_ini_b0424_5. tl_ini_b0424_5_rib, no gene assigned.
- b0425_mRNA -> b0425_mRNA_1. b0425_mRNA_CONV, no gene assigned.
- b0425_mRNA_1 + 17 fmet_tRNA_met + 17 H2O + 17 rib_30_ini + 17 rib_50 -> 17 IF1_inact + 17 IF2-GDP + 17 IF3_inact + 17 H+ + 17 Phosphate + rib_ini_b0425_17. tl_ini_b0425_17_rib, no gene assigned.
- b0425_mRNA_1 + fmet_tRNA_met + H2O + rib_30_ini + rib_50 -> IF1_inact + IF2-GDP + IF3_inact + H+ + Phosphate + rib_ini_b0425_1. tl_ini_b0425_1_rib, no gene assigned.
- b0425_mRNA_1 + 8 fmet_tRNA_met + 8 H2O + 8 rib_30_ini + 8 rib_50 -> 8 IF1_inact + 8 IF2-GDP + 8 IF3_inact + 8 H+ + 8 Phosphate + rib_ini_b0425_8. tl_ini_b0425_8_rib, no gene assigned.
- RNase_III_dim + TU0-12958_mRNA <-> TU0-12958_mRNA_cleav_cplx. TU0-12958_cleavage_cplx, no gene assigned.
- TU0-12958_mRNA_cleav_cplx + H2O -> RNase_III_dim_inact + b0493_mRNA + b0494_v1_mRNA + H+. TU0-12958_cleavage, no gene assigned.
- b0493_mRNA -> b0493_mRNA_1. b0493_mRNA_CONV, no gene assigned.
- b0493_mRNA_1 + 15 fmet_tRNA_met + 15 H2O + 15 rib_30_ini + 15 rib_50 -> 15 IF1_inact + 15 IF2-GDP + 15 IF3_inact + 15 H+ + 15 Phosphate + rib_ini_b0493_15. tl_ini_b0493_15_rib, no gene assigned.
- b0493_mRNA_1 + fmet_tRNA_met + H2O + rib_30_ini + rib_50 -> IF1_inact + IF2-GDP + IF3_inact + H+ + Phosphate + rib_ini_b0493_1. tl_ini_b0493_1_rib, no gene assigned.
- b0493_mRNA_1 + 7 fmet_tRNA_met + 7 H2O + 7 rib_30_ini + 7 rib_50 -> 7 IF1_inact + 7 IF2-GDP + 7 IF3_inact + 7 H+ + 7 Phosphate + rib_ini_b0493_7. tl_ini_b0493_7_rib, no gene assigned.
- b0494_v1_mRNA -> b0494_mRNA_1. b0494_v1_mRNA_CONV, no gene assigned.
- b0494_mRNA_1 + 12 fmet_tRNA_met + 12 H2O + 12 rib_30_ini + 12 rib_50 -> 12 IF1_inact + 12 IF2-GDP + 12 IF3_inact + 12 H+ + 12 Phosphate + rib_ini_b0494_12. tl_ini_b0494_12_rib, no gene assigned.
- b0494_mRNA_1 + fmet_tRNA_met + H2O + rib_30_ini + rib_50 -> IF1_inact + IF2-GDP + IF3_inact + H+ + Phosphate + rib_ini_b0494_1. tl_ini_b0494_1_rib, no gene assigned.
- b0494_mRNA_1 + 6 fmet_tRNA_met + 6 H2O + 6 rib_30_ini + 6 rib_50 -> 6 IF1_inact + 6 IF2-GDP + 6 IF3_inact + 6 H+ + 6 Phosphate + rib_ini_b0494_6. tl_ini_b0494_6_rib, no gene assigned.
- RNase_III_dim + TU0-12962_mRNA <-> TU0-12962_mRNA_cleav_cplx. TU0-12962_cleavage_cplx, no gene assigned.
- TU0-12962_mRNA_cleav_cplx + 547185 H2O -> RNase_III_dim_inact + 131071 AMP C10H12N5O7P + b0518_mRNA + b0519_mRNA + b0520_mRNA + b0521_mRNA + 136952 CMP C9H12N3O8P + 146637 GMP C10H12N5O8P + 547185 H+ + 132522 UMP C9H11N2O9P. TU0-12962_cleavage, no gene assigned.
- b0518_mRNA -> b0518_mRNA_1. b0518_mRNA_CONV, no gene assigned.
- b0518_mRNA_1 + 16 fmet_tRNA_met + 16 H2O + 16 rib_30_ini + 16 rib_50 -> 16 IF1_inact + 16 IF2-GDP + 16 IF3_inact + 16 H+ + 16 Phosphate + rib_ini_b0518_16. tl_ini_b0518_16_rib, no gene assigned.
- b0518_mRNA_1 + fmet_tRNA_met + H2O + rib_30_ini + rib_50 -> IF1_inact + IF2-GDP + IF3_inact + H+ + Phosphate + rib_ini_b0518_1. tl_ini_b0518_1_rib, no gene assigned.
- b0518_mRNA_1 + 32 fmet_tRNA_met + 32 H2O + 32 rib_30_ini + 32 rib_50 -> 32 IF1_inact + 32 IF2-GDP + 32 IF3_inact + 32 H+ + 32 Phosphate + rib_ini_b0518_32. tl_ini_b0518_32_rib, no gene assigned.
- b0520_mRNA -> b0520_mRNA_1. b0520_mRNA_CONV, no gene assigned.
- b0520_mRNA_1 + 15 fmet_tRNA_met + 15 H2O + 15 rib_30_ini + 15 rib_50 -> 15 IF1_inact + 15 IF2-GDP + 15 IF3_inact + 15 H+ + 15 Phosphate + rib_ini_b0520_15. tl_ini_b0520_15_rib, no gene assigned.
- b0520_mRNA_1 + fmet_tRNA_met + H2O + rib_30_ini + rib_50 -> IF1_inact + IF2-GDP + IF3_inact + H+ + Phosphate + rib_ini_b0520_1. tl_ini_b0520_1_rib, no gene assigned.
- b0520_mRNA_1 + 7 fmet_tRNA_met + 7 H2O + 7 rib_30_ini + 7 rib_50 -> 7 IF1_inact + 7 IF2-GDP + 7 IF3_inact + 7 H+ + 7 Phosphate + rib_ini_b0520_7. tl_ini_b0520_7_rib, no gene assigned.
- b0521_mRNA -> b0521_mRNA_1. b0521_mRNA_CONV, no gene assigned.
- b0521_mRNA_1 + 17 fmet_tRNA_met + 17 H2O + 17 rib_30_ini + 17 rib_50 -> 17 IF1_inact + 17 IF2-GDP + 17 IF3_inact + 17 H+ + 17 Phosphate + rib_ini_b0521_17. tl_ini_b0521_17_rib, no gene assigned.
- b0521_mRNA_1 + fmet_tRNA_met + H2O + rib_30_ini + rib_50 -> IF1_inact + IF2-GDP + IF3_inact + H+ + Phosphate + rib_ini_b0521_1. tl_ini_b0521_1_rib, no gene assigned.
- b0521_mRNA_1 + 8 fmet_tRNA_met + 8 H2O + 8 rib_30_ini + 8 rib_50 -> 8 IF1_inact + 8 IF2-GDP + 8 IF3_inact + 8 H+ + 8 Phosphate + rib_ini_b0521_8. tl_ini_b0521_8_rib, no gene assigned.
- RNase_III_dim + TU0-12963_mRNA <-> TU0-12963_mRNA_cleav_cplx. TU0-12963_cleavage_cplx, no gene assigned.
- TU0-12963_mRNA_cleav_cplx + 3 H2O -> RNase_III_dim_inact + b0524_mRNA + b0525_mRNA + CMP C9H12N3O8P + 3 H+ + UMP C9H11N2O9P. TU0-12963_cleavage, no gene assigned.
- b0524_mRNA -> b0524_mRNA_1. b0524_mRNA_CONV, no gene assigned.
- b0524_mRNA_1 + 14 fmet_tRNA_met + 14 H2O + 14 rib_30_ini + 14 rib_50 -> 14 IF1_inact + 14 IF2-GDP + 14 IF3_inact + 14 H+ + 14 Phosphate + rib_ini_b0524_14. tl_ini_b0524_14_rib, no gene assigned.
- b0524_mRNA_1 + fmet_tRNA_met + H2O + rib_30_ini + rib_50 -> IF1_inact + IF2-GDP + IF3_inact + H+ + Phosphate + rib_ini_b0524_1. tl_ini_b0524_1_rib, no gene assigned.
- b0524_mRNA_1 + 7 fmet_tRNA_met + 7 H2O + 7 rib_30_ini + 7 rib_50 -> 7 IF1_inact + 7 IF2-GDP + 7 IF3_inact + 7 H+ + 7 Phosphate + rib_ini_b0524_7. tl_ini_b0524_7_rib, no gene assigned.
- b0525_mRNA -> b0525_mRNA_1. b0525_mRNA_CONV, no gene assigned.
- b0525_mRNA_1 + fmet_tRNA_met + H2O + rib_30_ini + rib_50 -> IF1_inact + IF2-GDP + IF3_inact + H+ + Phosphate + rib_ini_b0525_1. tl_ini_b0525_1_rib, no gene assigned.
- b0525_mRNA_1 + 4 fmet_tRNA_met + 4 H2O + 4 rib_30_ini + 4 rib_50 -> 4 IF1_inact + 4 IF2-GDP + 4 IF3_inact + 4 H+ + 4 Phosphate + rib_ini_b0525_4. tl_ini_b0525_4_rib, no gene assigned.
- b0525_mRNA_1 + 9 fmet_tRNA_met + 9 H2O + 9 rib_30_ini + 9 rib_50 -> 9 IF1_inact + 9 IF2-GDP + 9 IF3_inact + 9 H+ + 9 Phosphate + rib_ini_b0525_9. tl_ini_b0525_9_rib, no gene assigned.
- RNase_III_dim + TU0-12965_mRNA <-> TU0-12965_mRNA_cleav_cplx. TU0-12965_cleavage_cplx, no gene assigned.
- TU0-12965_mRNA_cleav_cplx + 2 H2O -> RNase_III_dim_inact + b0528_mRNA + b0529_mRNA + CMP C9H12N3O8P + 2 H+. TU0-12965_cleavage, no gene assigned.
- b0528_mRNA -> b0528_mRNA_1. b0528_mRNA_CONV, no gene assigned.
- b0528_mRNA_1 + fmet_tRNA_met + H2O + rib_30_ini + rib_50 -> IF1_inact + IF2-GDP + IF3_inact + H+ + Phosphate + rib_ini_b0528_1. tl_ini_b0528_1_rib, no gene assigned.
- b0528_mRNA_1 + 2 fmet_tRNA_met + 2 H2O + 2 rib_30_ini + 2 rib_50 -> 2 IF1_inact + 2 IF2-GDP + 2 IF3_inact + 2 H+ + 2 Phosphate + rib_ini_b0528_2. tl_ini_b0528_2_rib, no gene assigned.
- b0528_mRNA_1 + 4 fmet_tRNA_met + 4 H2O + 4 rib_30_ini + 4 rib_50 -> 4 IF1_inact + 4 IF2-GDP + 4 IF3_inact + 4 H+ + 4 Phosphate + rib_ini_b0528_4. tl_ini_b0528_4_rib, no gene assigned.
- b0529_mRNA -> b0529_mRNA_1. b0529_mRNA_CONV, no gene assigned.
- b0529_mRNA_1 + 16 fmet_tRNA_met + 16 H2O + 16 rib_30_ini + 16 rib_50 -> 16 IF1_inact + 16 IF2-GDP + 16 IF3_inact + 16 H+ + 16 Phosphate + rib_ini_b0529_16. tl_ini_b0529_16_rib, no gene assigned.
- b0529_mRNA_1 + fmet_tRNA_met + H2O + rib_30_ini + rib_50 -> IF1_inact + IF2-GDP + IF3_inact + H+ + Phosphate + rib_ini_b0529_1. tl_ini_b0529_1_rib, no gene assigned.
- b0529_mRNA_1 + 8 fmet_tRNA_met + 8 H2O + 8 rib_30_ini + 8 rib_50 -> 8 IF1_inact + 8 IF2-GDP + 8 IF3_inact + 8 H+ + 8 Phosphate + rib_ini_b0529_8. tl_ini_b0529_8_rib, no gene assigned.
- RNase_III_dim + TU0-12999_mRNA <-> TU0-12999_mRNA_cleav_cplx. TU0-12999_cleavage_cplx, no gene assigned.
- TU0-12999_mRNA_cleav_cplx + 32 H2O -> RNase_III_dim_inact + 13 AMP C10H12N5O7P + b0613_mRNA + b0614_mRNA + b0615_mRNA + b0616_mRNA + b0617_mRNA + b0618_mRNA + 5 CMP C9H12N3O8P + 7 GMP C10H12N5O8P + 32 H+ + 2 UMP C9H11N2O9P. TU0-12999_cleavage, no gene assigned.
- b0613_mRNA -> b0613_mRNA_1. b0613_mRNA_CONV, no gene assigned.
- b0613_mRNA_1 + 17 fmet_tRNA_met + 17 H2O + 17 rib_30_ini + 17 rib_50 -> 17 IF1_inact + 17 IF2-GDP + 17 IF3_inact + 17 H+ + 17 Phosphate + rib_ini_b0613_17. tl_ini_b0613_17_rib, no gene assigned.
- b0613_mRNA_1 + fmet_tRNA_met + H2O + rib_30_ini + rib_50 -> IF1_inact + IF2-GDP + IF3_inact + H+ + Phosphate + rib_ini_b0613_1. tl_ini_b0613_1_rib, no gene assigned.
- b0613_mRNA_1 + 8 fmet_tRNA_met + 8 H2O + 8 rib_30_ini + 8 rib_50 -> 8 IF1_inact + 8 IF2-GDP + 8 IF3_inact + 8 H+ + 8 Phosphate + rib_ini_b0613_8. tl_ini_b0613_8_rib, no gene assigned.
- b0614_mRNA -> b0614_mRNA_1. b0614_mRNA_CONV, no gene assigned.
- b0614_mRNA_1 + 10 fmet_tRNA_met + 10 H2O + 10 rib_30_ini + 10 rib_50 -> 10 IF1_inact + 10 IF2-GDP + 10 IF3_inact + 10 H+ + 10 Phosphate + rib_ini_b0614_10. tl_ini_b0614_10_rib, no gene assigned.
- b0614_mRNA_1 + fmet_tRNA_met + H2O + rib_30_ini + rib_50 -> IF1_inact + IF2-GDP + IF3_inact + H+ + Phosphate + rib_ini_b0614_1. tl_ini_b0614_1_rib, no gene assigned.
- b0614_mRNA_1 + 5 fmet_tRNA_met + 5 H2O + 5 rib_30_ini + 5 rib_50 -> 5 IF1_inact + 5 IF2-GDP + 5 IF3_inact + 5 H+ + 5 Phosphate + rib_ini_b0614_5. tl_ini_b0614_5_rib, no gene assigned.
- b0615_mRNA -> b0615_mRNA_1. b0615_mRNA_CONV, no gene assigned.
- b0615_mRNA_1 + 15 fmet_tRNA_met + 15 H2O + 15 rib_30_ini + 15 rib_50 -> 15 IF1_inact + 15 IF2-GDP + 15 IF3_inact + 15 H+ + 15 Phosphate + rib_ini_b0615_15. tl_ini_b0615_15_rib, no gene assigned.
- b0615_mRNA_1 + fmet_tRNA_met + H2O + rib_30_ini + rib_50 -> IF1_inact + IF2-GDP + IF3_inact + H+ + Phosphate + rib_ini_b0615_1. tl_ini_b0615_1_rib, no gene assigned.
- b0615_mRNA_1 + 30 fmet_tRNA_met + 30 H2O + 30 rib_30_ini + 30 rib_50 -> 30 IF1_inact + 30 IF2-GDP + 30 IF3_inact + 30 H+ + 30 Phosphate + rib_ini_b0615_30. tl_ini_b0615_30_rib, no gene assigned.
- b0616_mRNA -> b0616_mRNA_1. b0616_mRNA_CONV, no gene assigned.
- b0616_mRNA_1 + 17 fmet_tRNA_met + 17 H2O + 17 rib_30_ini + 17 rib_50 -> 17 IF1_inact + 17 IF2-GDP + 17 IF3_inact + 17 H+ + 17 Phosphate + rib_ini_b0616_17. tl_ini_b0616_17_rib, no gene assigned.
- b0616_mRNA_1 + fmet_tRNA_met + H2O + rib_30_ini + rib_50 -> IF1_inact + IF2-GDP + IF3_inact + H+ + Phosphate + rib_ini_b0616_1. tl_ini_b0616_1_rib, no gene assigned.
- b0616_mRNA_1 + 8 fmet_tRNA_met + 8 H2O + 8 rib_30_ini + 8 rib_50 -> 8 IF1_inact + 8 IF2-GDP + 8 IF3_inact + 8 H+ + 8 Phosphate + rib_ini_b0616_8. tl_ini_b0616_8_rib, no gene assigned.
- b0617_mRNA -> b0617_mRNA_1. b0617_mRNA_CONV, no gene assigned.
- b0617_mRNA_1 + fmet_tRNA_met + H2O + rib_30_ini + rib_50 -> IF1_inact + IF2-GDP + IF3_inact + H+ + Phosphate + rib_ini_b0617_1. tl_ini_b0617_1_rib, no gene assigned.
- b0617_mRNA_1 + 2 fmet_tRNA_met + 2 H2O + 2 rib_30_ini + 2 rib_50 -> 2 IF1_inact + 2 IF2-GDP + 2 IF3_inact + 2 H+ + 2 Phosphate + rib_ini_b0617_2. tl_ini_b0617_2_rib, no gene assigned.
- b0617_mRNA_1 + 5 fmet_tRNA_met + 5 H2O + 5 rib_30_ini + 5 rib_50 -> 5 IF1_inact + 5 IF2-GDP + 5 IF3_inact + 5 H+ + 5 Phosphate + rib_ini_b0617_5. tl_ini_b0617_5_rib, no gene assigned.
- b0618_mRNA -> b0618_mRNA_1. b0618_mRNA_CONV, no gene assigned.
- b0618_mRNA_1 + 10 fmet_tRNA_met + 10 H2O + 10 rib_30_ini + 10 rib_50 -> 10 IF1_inact + 10 IF2-GDP + 10 IF3_inact + 10 H+ + 10 Phosphate + rib_ini_b0618_10. tl_ini_b0618_10_rib, no gene assigned.
- b0618_mRNA_1 + fmet_tRNA_met + H2O + rib_30_ini + rib_50 -> IF1_inact + IF2-GDP + IF3_inact + H+ + Phosphate + rib_ini_b0618_1. tl_ini_b0618_1_rib, no gene assigned.
- b0618_mRNA_1 + 20 fmet_tRNA_met + 20 H2O + 20 rib_30_ini + 20 rib_50 -> 20 IF1_inact + 20 IF2-GDP + 20 IF3_inact + 20 H+ + 20 Phosphate + rib_ini_b0618_20. tl_ini_b0618_20_rib, no gene assigned.
- RNase_III_dim + TU0-13009_mRNA <-> TU0-13009_mRNA_cleav_cplx. TU0-13009_cleavage_cplx, no gene assigned.
- TU0-13009_mRNA_cleav_cplx + 49 H2O -> RNase_III_dim_inact + 12 AMP C10H12N5O7P + b0633_mRNA + b0634_mRNA + b0635_mRNA + b0636_mRNA + b0637_mRNA + 8 CMP C9H12N3O8P + 17 GMP C10H12N5O8P + 49 H+ + 8 UMP C9H11N2O9P. TU0-13009_cleavage, no gene assigned.
- b0633_mRNA -> b0633_mRNA_1. b0633_mRNA_CONV, no gene assigned.
- b0633_mRNA_1 + 10 fmet_tRNA_met + 10 H2O + 10 rib_30_ini + 10 rib_50 -> 10 IF1_inact + 10 IF2-GDP + 10 IF3_inact + 10 H+ + 10 Phosphate + rib_ini_b0633_10. tl_ini_b0633_10_rib, no gene assigned.
- b0633_mRNA_1 + fmet_tRNA_met + H2O + rib_30_ini + rib_50 -> IF1_inact + IF2-GDP + IF3_inact + H+ + Phosphate + rib_ini_b0633_1. tl_ini_b0633_1_rib, no gene assigned.
- b0633_mRNA_1 + 21 fmet_tRNA_met + 21 H2O + 21 rib_30_ini + 21 rib_50 -> 21 IF1_inact + 21 IF2-GDP + 21 IF3_inact + 21 H+ + 21 Phosphate + rib_ini_b0633_21. tl_ini_b0633_21_rib, no gene assigned.
- b0634_mRNA -> b0634_mRNA_1. b0634_mRNA_CONV, no gene assigned.
- b0634_mRNA_1 + 10 fmet_tRNA_met + 10 H2O + 10 rib_30_ini + 10 rib_50 -> 10 IF1_inact + 10 IF2-GDP + 10 IF3_inact + 10 H+ + 10 Phosphate + rib_ini_b0634_10. tl_ini_b0634_10_rib, no gene assigned.
- b0634_mRNA_1 + fmet_tRNA_met + H2O + rib_30_ini + rib_50 -> IF1_inact + IF2-GDP + IF3_inact + H+ + Phosphate + rib_ini_b0634_1. tl_ini_b0634_1_rib, no gene assigned.
- b0634_mRNA_1 + 21 fmet_tRNA_met + 21 H2O + 21 rib_30_ini + 21 rib_50 -> 21 IF1_inact + 21 IF2-GDP + 21 IF3_inact + 21 H+ + 21 Phosphate + rib_ini_b0634_21. tl_ini_b0634_21_rib, no gene assigned.
- b0635_mRNA -> b0635_mRNA_1. b0635_mRNA_CONV, no gene assigned.
- b0635_mRNA_1 + 18 fmet_tRNA_met + 18 H2O + 18 rib_30_ini + 18 rib_50 -> 18 IF1_inact + 18 IF2-GDP + 18 IF3_inact + 18 H+ + 18 Phosphate + rib_ini_b0635_18. tl_ini_b0635_18_rib, no gene assigned.
- b0635_mRNA_1 + fmet_tRNA_met + H2O + rib_30_ini + rib_50 -> IF1_inact + IF2-GDP + IF3_inact + H+ + Phosphate + rib_ini_b0635_1. tl_ini_b0635_1_rib, no gene assigned.
- b0635_mRNA_1 + 37 fmet_tRNA_met + 37 H2O + 37 rib_30_ini + 37 rib_50 -> 37 IF1_inact + 37 IF2-GDP + 37 IF3_inact + 37 H+ + 37 Phosphate + rib_ini_b0635_37. tl_ini_b0635_37_rib, no gene assigned.
- b0636_mRNA -> b0636_mRNA_1. b0636_mRNA_CONV, no gene assigned.
- b0636_mRNA_1 + fmet_tRNA_met + H2O + rib_30_ini + rib_50 -> IF1_inact + IF2-GDP + IF3_inact + H+ + Phosphate + rib_ini_b0636_1. tl_ini_b0636_1_rib, no gene assigned.
- b0636_mRNA_1 + 4 fmet_tRNA_met + 4 H2O + 4 rib_30_ini + 4 rib_50 -> 4 IF1_inact + 4 IF2-GDP + 4 IF3_inact + 4 H+ + 4 Phosphate + rib_ini_b0636_4. tl_ini_b0636_4_rib, no gene assigned.
- b0636_mRNA_1 + 9 fmet_tRNA_met + 9 H2O + 9 rib_30_ini + 9 rib_50 -> 9 IF1_inact + 9 IF2-GDP + 9 IF3_inact + 9 H+ + 9 Phosphate + rib_ini_b0636_9. tl_ini_b0636_9_rib, no gene assigned.
- b0637_mRNA -> b0637_mRNA_1. b0637_mRNA_CONV, no gene assigned.
- b0637_mRNA_1 + fmet_tRNA_met + H2O + rib_30_ini + rib_50 -> IF1_inact + IF2-GDP + IF3_inact + H+ + Phosphate + rib_ini_b0637_1. tl_ini_b0637_1_rib, no gene assigned.
- b0637_mRNA_1 + 3 fmet_tRNA_met + 3 H2O + 3 rib_30_ini + 3 rib_50 -> 3 IF1_inact + 3 IF2-GDP + 3 IF3_inact + 3 H+ + 3 Phosphate + rib_ini_b0637_3. tl_ini_b0637_3_rib, no gene assigned.
- b0637_mRNA_1 + 6 fmet_tRNA_met + 6 H2O + 6 rib_30_ini + 6 rib_50 -> 6 IF1_inact + 6 IF2-GDP + 6 IF3_inact + 6 H+ + 6 Phosphate + rib_ini_b0637_6. tl_ini_b0637_6_rib, no gene assigned.
- RNase_III_dim + TU0-13010_mRNA <-> TU0-13010_mRNA_cleav_cplx. TU0-13010_cleavage_cplx, no gene assigned.
- TU0-13010_mRNA_cleav_cplx + 42 H2O -> RNase_III_dim_inact + 7 AMP C10H12N5O7P + b0638_mRNA + b0639_mRNA + b0640_mRNA + b0641_mRNA + b0642_mRNA + 8 CMP C9H12N3O8P + 16 GMP C10H12N5O8P + 42 H+ + 7 UMP C9H11N2O9P. TU0-13010_cleavage, no gene assigned.
- b0638_mRNA -> b0638_mRNA_1. b0638_mRNA_CONV, no gene assigned.
- b0638_mRNA_1 + 11 fmet_tRNA_met + 11 H2O + 11 rib_30_ini + 11 rib_50 -> 11 IF1_inact + 11 IF2-GDP + 11 IF3_inact + 11 H+ + 11 Phosphate + rib_ini_b0638_11. tl_ini_b0638_11_rib, no gene assigned.
- b0638_mRNA_1 + fmet_tRNA_met + H2O + rib_30_ini + rib_50 -> IF1_inact + IF2-GDP + IF3_inact + H+ + Phosphate + rib_ini_b0638_1. tl_ini_b0638_1_rib, no gene assigned.
- b0638_mRNA_1 + 5 fmet_tRNA_met + 5 H2O + 5 rib_30_ini + 5 rib_50 -> 5 IF1_inact + 5 IF2-GDP + 5 IF3_inact + 5 H+ + 5 Phosphate + rib_ini_b0638_5. tl_ini_b0638_5_rib, no gene assigned.
- b0639_mRNA -> b0639_mRNA_1. b0639_mRNA_CONV, no gene assigned.
- b0639_mRNA_1 + 12 fmet_tRNA_met + 12 H2O + 12 rib_30_ini + 12 rib_50 -> 12 IF1_inact + 12 IF2-GDP + 12 IF3_inact + 12 H+ + 12 Phosphate + rib_ini_b0639_12. tl_ini_b0639_12_rib, no gene assigned.
- b0639_mRNA_1 + fmet_tRNA_met + H2O + rib_30_ini + rib_50 -> IF1_inact + IF2-GDP + IF3_inact + H+ + Phosphate + rib_ini_b0639_1. tl_ini_b0639_1_rib, no gene assigned.
- b0639_mRNA_1 + 6 fmet_tRNA_met + 6 H2O + 6 rib_30_ini + 6 rib_50 -> 6 IF1_inact + 6 IF2-GDP + 6 IF3_inact + 6 H+ + 6 Phosphate + rib_ini_b0639_6. tl_ini_b0639_6_rib, no gene assigned.
- b0640_mRNA -> b0640_mRNA_1. b0640_mRNA_CONV, no gene assigned.
- b0640_mRNA_1 + 10 fmet_tRNA_met + 10 H2O + 10 rib_30_ini + 10 rib_50 -> 10 IF1_inact + 10 IF2-GDP + 10 IF3_inact + 10 H+ + 10 Phosphate + rib_ini_b0640_10. tl_ini_b0640_10_rib, no gene assigned.
- b0640_mRNA_1 + fmet_tRNA_met + H2O + rib_30_ini + rib_50 -> IF1_inact + IF2-GDP + IF3_inact + H+ + Phosphate + rib_ini_b0640_1. tl_ini_b0640_1_rib, no gene assigned.
- b0640_mRNA_1 + 20 fmet_tRNA_met + 20 H2O + 20 rib_30_ini + 20 rib_50 -> 20 IF1_inact + 20 IF2-GDP + 20 IF3_inact + 20 H+ + 20 Phosphate + rib_ini_b0640_20. tl_ini_b0640_20_rib, no gene assigned.
- b0641_mRNA -> b0641_mRNA_1. b0641_mRNA_CONV, no gene assigned.
- b0641_mRNA_1 + 11 fmet_tRNA_met + 11 H2O + 11 rib_30_ini + 11 rib_50 -> 11 IF1_inact + 11 IF2-GDP + 11 IF3_inact + 11 H+ + 11 Phosphate + rib_ini_b0641_11. tl_ini_b0641_11_rib, no gene assigned.
- b0641_mRNA_1 + fmet_tRNA_met + H2O + rib_30_ini + rib_50 -> IF1_inact + IF2-GDP + IF3_inact + H+ + Phosphate + rib_ini_b0641_1. tl_ini_b0641_1_rib, no gene assigned.
- b0641_mRNA_1 + 5 fmet_tRNA_met + 5 H2O + 5 rib_30_ini + 5 rib_50 -> 5 IF1_inact + 5 IF2-GDP + 5 IF3_inact + 5 H+ + 5 Phosphate + rib_ini_b0641_5. tl_ini_b0641_5_rib, no gene assigned.
- b0642_mRNA -> b0642_mRNA_1. b0642_mRNA_CONV, no gene assigned.
- b0642_mRNA_1 + fmet_tRNA_met + H2O + rib_30_ini + rib_50 -> IF1_inact + IF2-GDP + IF3_inact + H+ + Phosphate + rib_ini_b0642_1. tl_ini_b0642_1_rib, no gene assigned.
- b0642_mRNA_1 + 25 fmet_tRNA_met + 25 H2O + 25 rib_30_ini + 25 rib_50 -> 25 IF1_inact + 25 IF2-GDP + 25 IF3_inact + 25 H+ + 25 Phosphate + rib_ini_b0642_25. tl_ini_b0642_25_rib, no gene assigned.
- b0642_mRNA_1 + 50 fmet_tRNA_met + 50 H2O + 50 rib_30_ini + 50 rib_50 -> 50 IF1_inact + 50 IF2-GDP + 50 IF3_inact + 50 H+ + 50 Phosphate + rib_ini_b0642_50. tl_ini_b0642_50_rib, no gene assigned.
- RNase_III_dim + TU0-13016_mRNA <-> TU0-13016_mRNA_cleav_cplx. TU0-13016_cleavage_cplx, no gene assigned.
- TU0-13016_mRNA_cleav_cplx + 25 H2O -> RNase_III_dim_inact + 11 AMP C10H12N5O7P + b0657_mRNA + b0658_mRNA + 5 CMP C9H12N3O8P + 4 GMP C10H12N5O8P + 25 H+ + 4 UMP C9H11N2O9P. TU0-13016_cleavage, no gene assigned.
- b0657_mRNA -> b0657_mRNA_1. b0657_mRNA_CONV, no gene assigned.
- b0657_mRNA_1 + 15 fmet_tRNA_met + 15 H2O + 15 rib_30_ini + 15 rib_50 -> 15 IF1_inact + 15 IF2-GDP + 15 IF3_inact + 15 H+ + 15 Phosphate + rib_ini_b0657_15. tl_ini_b0657_15_rib, no gene assigned.
- b0657_mRNA_1 + fmet_tRNA_met + H2O + rib_30_ini + rib_50 -> IF1_inact + IF2-GDP + IF3_inact + H+ + Phosphate + rib_ini_b0657_1. tl_ini_b0657_1_rib, no gene assigned.
- b0657_mRNA_1 + 30 fmet_tRNA_met + 30 H2O + 30 rib_30_ini + 30 rib_50 -> 30 IF1_inact + 30 IF2-GDP + 30 IF3_inact + 30 H+ + 30 Phosphate + rib_ini_b0657_30. tl_ini_b0657_30_rib, no gene assigned.
- b0658_mRNA -> b0658_mRNA_1. b0658_mRNA_CONV, no gene assigned.
- b0658_mRNA_1 + 17 fmet_tRNA_met + 17 H2O + 17 rib_30_ini + 17 rib_50 -> 17 IF1_inact + 17 IF2-GDP + 17 IF3_inact + 17 H+ + 17 Phosphate + rib_ini_b0658_17. tl_ini_b0658_17_rib, no gene assigned.
- b0658_mRNA_1 + fmet_tRNA_met + H2O + rib_30_ini + rib_50 -> IF1_inact + IF2-GDP + IF3_inact + H+ + Phosphate + rib_ini_b0658_1. tl_ini_b0658_1_rib, no gene assigned.
- b0658_mRNA_1 + 8 fmet_tRNA_met + 8 H2O + 8 rib_30_ini + 8 rib_50 -> 8 IF1_inact + 8 IF2-GDP + 8 IF3_inact + 8 H+ + 8 Phosphate + rib_ini_b0658_8. tl_ini_b0658_8_rib, no gene assigned.
- RNase_III_dim + TU0-13037_mRNA <-> TU0-13037_mRNA_cleav_cplx. TU0-13037_cleavage_cplx, no gene assigned.
- TU0-13037_mRNA_cleav_cplx + 38 H2O -> RNase_III_dim_inact + 12 AMP C10H12N5O7P + b0750_mRNA + b0751_mRNA + 5 CMP C9H12N3O8P + 12 GMP C10H12N5O8P + 38 H+ + 8 UMP C9H11N2O9P. TU0-13037_cleavage, no gene assigned.
- b0750_mRNA -> b0750_mRNA_1. b0750_mRNA_CONV, no gene assigned.
- b0750_mRNA_1 + 10 fmet_tRNA_met + 10 H2O + 10 rib_30_ini + 10 rib_50 -> 10 IF1_inact + 10 IF2-GDP + 10 IF3_inact + 10 H+ + 10 Phosphate + rib_ini_b0750_10. tl_ini_b0750_10_rib, no gene assigned.
- b0750_mRNA_1 + fmet_tRNA_met + H2O + rib_30_ini + rib_50 -> IF1_inact + IF2-GDP + IF3_inact + H+ + Phosphate + rib_ini_b0750_1. tl_ini_b0750_1_rib, no gene assigned.
- b0750_mRNA_1 + 20 fmet_tRNA_met + 20 H2O + 20 rib_30_ini + 20 rib_50 -> 20 IF1_inact + 20 IF2-GDP + 20 IF3_inact + 20 H+ + 20 Phosphate + rib_ini_b0750_20. tl_ini_b0750_20_rib, no gene assigned.
- b0751_mRNA -> b0751_mRNA_1. b0751_mRNA_CONV, no gene assigned.
- b0751_mRNA_1 + 14 fmet_tRNA_met + 14 H2O + 14 rib_30_ini + 14 rib_50 -> 14 IF1_inact + 14 IF2-GDP + 14 IF3_inact + 14 H+ + 14 Phosphate + rib_ini_b0751_14. tl_ini_b0751_14_rib, no gene assigned.
- b0751_mRNA_1 + fmet_tRNA_met + H2O + rib_30_ini + rib_50 -> IF1_inact + IF2-GDP + IF3_inact + H+ + Phosphate + rib_ini_b0751_1. tl_ini_b0751_1_rib, no gene assigned.
- b0751_mRNA_1 + 7 fmet_tRNA_met + 7 H2O + 7 rib_30_ini + 7 rib_50 -> 7 IF1_inact + 7 IF2-GDP + 7 IF3_inact + 7 H+ + 7 Phosphate + rib_ini_b0751_7. tl_ini_b0751_7_rib, no gene assigned.
- RNase_III_dim + TU0-13049_mRNA <-> TU0-13049_mRNA_cleav_cplx. TU0-13049_cleavage_cplx, no gene assigned.
- TU0-13049_mRNA_cleav_cplx + 2 H2O -> RNase_III_dim_inact + b0788_mRNA + b0789_mRNA + b0790_mRNA + 2 H+. TU0-13049_cleavage, no gene assigned.
- b0788_mRNA -> b0788_mRNA_1. b0788_mRNA_CONV, no gene assigned.
- b0788_mRNA_1 + 18 fmet_tRNA_met + 18 H2O + 18 rib_30_ini + 18 rib_50 -> 18 IF1_inact + 18 IF2-GDP + 18 IF3_inact + 18 H+ + 18 Phosphate + rib_ini_b0788_18. tl_ini_b0788_18_rib, no gene assigned.
- b0788_mRNA_1 + fmet_tRNA_met + H2O + rib_30_ini + rib_50 -> IF1_inact + IF2-GDP + IF3_inact + H+ + Phosphate + rib_ini_b0788_1. tl_ini_b0788_1_rib, no gene assigned.
- b0788_mRNA_1 + 9 fmet_tRNA_met + 9 H2O + 9 rib_30_ini + 9 rib_50 -> 9 IF1_inact + 9 IF2-GDP + 9 IF3_inact + 9 H+ + 9 Phosphate + rib_ini_b0788_9. tl_ini_b0788_9_rib, no gene assigned.
- b0789_mRNA -> b0789_mRNA_1. b0789_mRNA_CONV, no gene assigned.
- b0789_mRNA_1 + 12 fmet_tRNA_met + 12 H2O + 12 rib_30_ini + 12 rib_50 -> 12 IF1_inact + 12 IF2-GDP + 12 IF3_inact + 12 H+ + 12 Phosphate + rib_ini_b0789_12. tl_ini_b0789_12_rib, no gene assigned.
- b0789_mRNA_1 + fmet_tRNA_met + H2O + rib_30_ini + rib_50 -> IF1_inact + IF2-GDP + IF3_inact + H+ + Phosphate + rib_ini_b0789_1. tl_ini_b0789_1_rib, no gene assigned.
- b0789_mRNA_1 + 24 fmet_tRNA_met + 24 H2O + 24 rib_30_ini + 24 rib_50 -> 24 IF1_inact + 24 IF2-GDP + 24 IF3_inact + 24 H+ + 24 Phosphate + rib_ini_b0789_24. tl_ini_b0789_24_rib, no gene assigned.
- b0790_mRNA -> b0790_mRNA_1. b0790_mRNA_CONV, no gene assigned.
- b0790_mRNA_1 + 14 fmet_tRNA_met + 14 H2O + 14 rib_30_ini + 14 rib_50 -> 14 IF1_inact + 14 IF2-GDP + 14 IF3_inact + 14 H+ + 14 Phosphate + rib_ini_b0790_14. tl_ini_b0790_14_rib, no gene assigned.
- b0790_mRNA_1 + fmet_tRNA_met + H2O + rib_30_ini + rib_50 -> IF1_inact + IF2-GDP + IF3_inact + H+ + Phosphate + rib_ini_b0790_1. tl_ini_b0790_1_rib, no gene assigned.
- b0790_mRNA_1 + 7 fmet_tRNA_met + 7 H2O + 7 rib_30_ini + 7 rib_50 -> 7 IF1_inact + 7 IF2-GDP + 7 IF3_inact + 7 H+ + 7 Phosphate + rib_ini_b0790_7. tl_ini_b0790_7_rib, no gene assigned.
- RNase_III_dim + TU0-13063_mRNA <-> TU0-13063_mRNA_cleav_cplx. TU0-13063_cleavage_cplx, no gene assigned.
- TU0-13063_mRNA_cleav_cplx + 61 H2O -> RNase_III_dim_inact + 18 AMP C10H12N5O7P + b0828_mRNA + b0829_mRNA + b0830_mRNA + b0831_mRNA + b0832_mRNA + 9 CMP C9H12N3O8P + 20 GMP C10H12N5O8P + 61 H+ + 10 UMP C9H11N2O9P. TU0-13063_cleavage, no gene assigned.
- b0828_mRNA -> b0828_mRNA_1. b0828_mRNA_CONV, no gene assigned.
- b0828_mRNA_1 + 18 fmet_tRNA_met + 18 H2O + 18 rib_30_ini + 18 rib_50 -> 18 IF1_inact + 18 IF2-GDP + 18 IF3_inact + 18 H+ + 18 Phosphate + rib_ini_b0828_18. tl_ini_b0828_18_rib, no gene assigned.
- b0828_mRNA_1 + fmet_tRNA_met + H2O + rib_30_ini + rib_50 -> IF1_inact + IF2-GDP + IF3_inact + H+ + Phosphate + rib_ini_b0828_1. tl_ini_b0828_1_rib, no gene assigned.
- b0828_mRNA_1 + 9 fmet_tRNA_met + 9 H2O + 9 rib_30_ini + 9 rib_50 -> 9 IF1_inact + 9 IF2-GDP + 9 IF3_inact + 9 H+ + 9 Phosphate + rib_ini_b0828_9. tl_ini_b0828_9_rib, no gene assigned.
- b0829_mRNA -> b0829_mRNA_1. b0829_mRNA_CONV, no gene assigned.
- b0829_mRNA_1 + 18 fmet_tRNA_met + 18 H2O + 18 rib_30_ini + 18 rib_50 -> 18 IF1_inact + 18 IF2-GDP + 18 IF3_inact + 18 H+ + 18 Phosphate + rib_ini_b0829_18. tl_ini_b0829_18_rib, no gene assigned.
- b0829_mRNA_1 + fmet_tRNA_met + H2O + rib_30_ini + rib_50 -> IF1_inact + IF2-GDP + IF3_inact + H+ + Phosphate + rib_ini_b0829_1. tl_ini_b0829_1_rib, no gene assigned.
- b0829_mRNA_1 + 36 fmet_tRNA_met + 36 H2O + 36 rib_30_ini + 36 rib_50 -> 36 IF1_inact + 36 IF2-GDP + 36 IF3_inact + 36 H+ + 36 Phosphate + rib_ini_b0829_36. tl_ini_b0829_36_rib, no gene assigned.
- b0830_mRNA -> b0830_mRNA_1. b0830_mRNA_CONV, no gene assigned.
- b0830_mRNA_1 + 15 fmet_tRNA_met + 15 H2O + 15 rib_30_ini + 15 rib_50 -> 15 IF1_inact + 15 IF2-GDP + 15 IF3_inact + 15 H+ + 15 Phosphate + rib_ini_b0830_15. tl_ini_b0830_15_rib, no gene assigned.
- b0830_mRNA_1 + fmet_tRNA_met + H2O + rib_30_ini + rib_50 -> IF1_inact + IF2-GDP + IF3_inact + H+ + Phosphate + rib_ini_b0830_1. tl_ini_b0830_1_rib, no gene assigned.
- b0830_mRNA_1 + 30 fmet_tRNA_met + 30 H2O + 30 rib_30_ini + 30 rib_50 -> 30 IF1_inact + 30 IF2-GDP + 30 IF3_inact + 30 H+ + 30 Phosphate + rib_ini_b0830_30. tl_ini_b0830_30_rib, no gene assigned.
- b0831_mRNA -> b0831_mRNA_1. b0831_mRNA_CONV, no gene assigned.
- b0831_mRNA_1 + 18 fmet_tRNA_met + 18 H2O + 18 rib_30_ini + 18 rib_50 -> 18 IF1_inact + 18 IF2-GDP + 18 IF3_inact + 18 H+ + 18 Phosphate + rib_ini_b0831_18. tl_ini_b0831_18_rib, no gene assigned.
- b0831_mRNA_1 + fmet_tRNA_met + H2O + rib_30_ini + rib_50 -> IF1_inact + IF2-GDP + IF3_inact + H+ + Phosphate + rib_ini_b0831_1. tl_ini_b0831_1_rib, no gene assigned.
- b0831_mRNA_1 + 9 fmet_tRNA_met + 9 H2O + 9 rib_30_ini + 9 rib_50 -> 9 IF1_inact + 9 IF2-GDP + 9 IF3_inact + 9 H+ + 9 Phosphate + rib_ini_b0831_9. tl_ini_b0831_9_rib, no gene assigned.
- b0832_mRNA -> b0832_mRNA_1. b0832_mRNA_CONV, no gene assigned.
- b0832_mRNA_1 + 17 fmet_tRNA_met + 17 H2O + 17 rib_30_ini + 17 rib_50 -> 17 IF1_inact + 17 IF2-GDP + 17 IF3_inact + 17 H+ + 17 Phosphate + rib_ini_b0832_17. tl_ini_b0832_17_rib, no gene assigned.
- b0832_mRNA_1 + fmet_tRNA_met + H2O + rib_30_ini + rib_50 -> IF1_inact + IF2-GDP + IF3_inact + H+ + Phosphate + rib_ini_b0832_1. tl_ini_b0832_1_rib, no gene assigned.
- b0832_mRNA_1 + 8 fmet_tRNA_met + 8 H2O + 8 rib_30_ini + 8 rib_50 -> 8 IF1_inact + 8 IF2-GDP + 8 IF3_inact + 8 H+ + 8 Phosphate + rib_ini_b0832_8. tl_ini_b0832_8_rib, no gene assigned.
- RNase_III_dim + TU0-13072_mRNA <-> TU0-13072_mRNA_cleav_cplx. TU0-13072_cleavage_cplx, no gene assigned.
- TU0-13072_mRNA_cleav_cplx + 41 H2O -> RNase_III_dim_inact + 9 AMP C10H12N5O7P + b0858_mRNA + b0859_mRNA + 7 CMP C9H12N3O8P + 11 GMP C10H12N5O8P + 41 H+ + 13 UMP C9H11N2O9P. TU0-13072_cleavage, no gene assigned.
- b0858_mRNA -> b0858_mRNA_1. b0858_mRNA_CONV, no gene assigned.
- b0858_mRNA_1 + fmet_tRNA_met + H2O + rib_30_ini + rib_50 -> IF1_inact + IF2-GDP + IF3_inact + H+ + Phosphate + rib_ini_b0858_1. tl_ini_b0858_1_rib, no gene assigned.
- b0858_mRNA_1 + 4 fmet_tRNA_met + 4 H2O + 4 rib_30_ini + 4 rib_50 -> 4 IF1_inact + 4 IF2-GDP + 4 IF3_inact + 4 H+ + 4 Phosphate + rib_ini_b0858_4. tl_ini_b0858_4_rib, no gene assigned.
- b0858_mRNA_1 + 9 fmet_tRNA_met + 9 H2O + 9 rib_30_ini + 9 rib_50 -> 9 IF1_inact + 9 IF2-GDP + 9 IF3_inact + 9 H+ + 9 Phosphate + rib_ini_b0858_9. tl_ini_b0858_9_rib, no gene assigned.
- b0859_mRNA -> b0859_mRNA_1. b0859_mRNA_CONV, no gene assigned.
- b0859_mRNA_1 + 11 fmet_tRNA_met + 11 H2O + 11 rib_30_ini + 11 rib_50 -> 11 IF1_inact + 11 IF2-GDP + 11 IF3_inact + 11 H+ + 11 Phosphate + rib_ini_b0859_11. tl_ini_b0859_11_rib, no gene assigned.
- b0859_mRNA_1 + fmet_tRNA_met + H2O + rib_30_ini + rib_50 -> IF1_inact + IF2-GDP + IF3_inact + H+ + Phosphate + rib_ini_b0859_1. tl_ini_b0859_1_rib, no gene assigned.
- b0859_mRNA_1 + 22 fmet_tRNA_met + 22 H2O + 22 rib_30_ini + 22 rib_50 -> 22 IF1_inact + 22 IF2-GDP + 22 IF3_inact + 22 H+ + 22 Phosphate + rib_ini_b0859_22. tl_ini_b0859_22_rib, no gene assigned.
- RNase_III_dim + TU0-13075_mRNA <-> TU0-13075_mRNA_cleav_cplx. TU0-13075_cleavage_cplx, no gene assigned.
- TU0-13075_mRNA_cleav_cplx + 48 H2O -> RNase_III_dim_inact + 15 AMP C10H12N5O7P + b0869_mRNA + b0870_mRNA + b0871_v1_mRNA + 9 CMP C9H12N3O8P + 14 GMP C10H12N5O8P + 48 H+ + 8 UMP C9H11N2O9P. TU0-13075_cleavage, no gene assigned.
- b0869_mRNA -> b0869_mRNA_1. b0869_mRNA_CONV, no gene assigned.
- b0869_mRNA_1 + 14 fmet_tRNA_met + 14 H2O + 14 rib_30_ini + 14 rib_50 -> 14 IF1_inact + 14 IF2-GDP + 14 IF3_inact + 14 H+ + 14 Phosphate + rib_ini_b0869_14. tl_ini_b0869_14_rib, no gene assigned.
- b0869_mRNA_1 + fmet_tRNA_met + H2O + rib_30_ini + rib_50 -> IF1_inact + IF2-GDP + IF3_inact + H+ + Phosphate + rib_ini_b0869_1. tl_ini_b0869_1_rib, no gene assigned.
- b0869_mRNA_1 + 28 fmet_tRNA_met + 28 H2O + 28 rib_30_ini + 28 rib_50 -> 28 IF1_inact + 28 IF2-GDP + 28 IF3_inact + 28 H+ + 28 Phosphate + rib_ini_b0869_28. tl_ini_b0869_28_rib, no gene assigned.
- b0870_mRNA -> b0870_mRNA_1. b0870_mRNA_CONV, no gene assigned.
- b0870_mRNA_1 + 19 fmet_tRNA_met + 19 H2O + 19 rib_30_ini + 19 rib_50 -> 19 IF1_inact + 19 IF2-GDP + 19 IF3_inact + 19 H+ + 19 Phosphate + rib_ini_b0870_19. tl_ini_b0870_19_rib, no gene assigned.
- b0870_mRNA_1 + fmet_tRNA_met + H2O + rib_30_ini + rib_50 -> IF1_inact + IF2-GDP + IF3_inact + H+ + Phosphate + rib_ini_b0870_1. tl_ini_b0870_1_rib, no gene assigned.
- b0870_mRNA_1 + 9 fmet_tRNA_met + 9 H2O + 9 rib_30_ini + 9 rib_50 -> 9 IF1_inact + 9 IF2-GDP + 9 IF3_inact + 9 H+ + 9 Phosphate + rib_ini_b0870_9. tl_ini_b0870_9_rib, no gene assigned.
- b0871_v1_mRNA -> b0871_mRNA_1. b0871_v1_mRNA_CONV, no gene assigned.
- b0871_mRNA_1 + 16 fmet_tRNA_met + 16 H2O + 16 rib_30_ini + 16 rib_50 -> 16 IF1_inact + 16 IF2-GDP + 16 IF3_inact + 16 H+ + 16 Phosphate + rib_ini_b0871_16. tl_ini_b0871_16_rib, no gene assigned.
- b0871_mRNA_1 + fmet_tRNA_met + H2O + rib_30_ini + rib_50 -> IF1_inact + IF2-GDP + IF3_inact + H+ + Phosphate + rib_ini_b0871_1. tl_ini_b0871_1_rib, no gene assigned.
- b0871_mRNA_1 + 33 fmet_tRNA_met + 33 H2O + 33 rib_30_ini + 33 rib_50 -> 33 IF1_inact + 33 IF2-GDP + 33 IF3_inact + 33 H+ + 33 Phosphate + rib_ini_b0871_33. tl_ini_b0871_33_rib, no gene assigned.
- RNase_III_dim + TU0-13087_mRNA <-> TU0-13087_mRNA_cleav_cplx. TU0-13087_cleavage_cplx, no gene assigned.